Glycerophospholipid metabolism in Salmonella enterica subsp enterica serovar Montevideo str 29N (part 1 of 2)
Subsystem of AGORA2 Salmonella enterica subsp enterica serovar Montevideo str 29N, a genome-scale metabolic model of Salmonella enterica subsp enterica serovar Montevideo str 29N, version 2.01. It holds 204 reactions and 66 genes.

reaction | equation | compartment | EC | gene rule | PMID
AAGPH: 2-Acyl-1-(1-alkenyl)-sn-glycero-3-phosphate hydrolase | 2-Acyl-1-(1-Alkenyl)-Sn-Glycero-3-Phosphate + H2O <=> 1-Alkenyl-2-acylglycerol + 2 H+ + phosphate | cytosol | - | WP_000830105.1 | -
AAGCPT: CDPcholine:1-alkenyl-2-acylglycerol cholinephosphotransferase | 1-Alkenyl-2-acylglycerol + CDPcholine <=> Choline plasmalogen + CMP + H+ | cytosol | - | WP_000039998.1 | -
AGPAT: Acetyl-CoA:1-alkyl-sn-glycero-3-phosphate 2-O-acetyltransferase | 1-alkyl-sn-glycerol 3-phosphate(1-) + Acetyl-CoA + H+ <=> 2-Acetyl-1-alkyl-sn-glycero-3-phosphate + CoA | cytosol | - | SEEM29N_RS39090 or WP_001263885.1 | -
AIHPDCOATA: 14-methyl-hexa-decanoyl-ACP[acyl-carrier-protein] transferase | 14-methyl-hexa-decanoyl-ACP + CoA <=> acyl carrier protein + fa12coa,Anteiso-C17:0 CoA Anteisoheptadecanoyl-CoA | cytosol | 2.3.1.180 | SEEM29N_RS31160 | -
2MBCOATA: 2-methylbutanoyl-CoA[acyl-carrier-protein] transferase | 2-methylbutanoyl-CoA(4-) + acyl carrier protein <=> 2-methylbutanoyl-ACP,2-methylbutyryl-ACP + CoA | cytosol | 2.3.1.180 | SEEM29N_RS31160 | -
AIPDCOATA: 12-methyl-tetra-decanoyl-ACP[acyl-carrier-protein] transferase | 12-methyl-tetra-decanoyl-ACP + CoA <=> acyl carrier protein + fa4coa,Anteiso-C15:0 CoA Anteisopentadecanoyl-CoA | cytosol | 2.3.1.180 | SEEM29N_RS31160 | -
IBCOATA: 2-methylpropionyl-CoA[acyl-carrier-protein] transferase | acyl carrier protein + isobutyryl-CoA(4-) <=> 2-methylpropionyl-ACP,isobutyryl-ACP + CoA | cytosol | 2.3.1.180 | SEEM29N_RS31160 | -
IHDCOATA: 14-methyl-pentadecanoyl-ACP[acyl-carrier-protein] transferase | 14-methyl-pentadecanoyl-ACP + CoA <=> acyl carrier protein + fa6coa,Iso-C16:0 CoA Isohexadecanoyl-CoA | cytosol | 2.3.1.180 | SEEM29N_RS31160 | -
IHPDCOATA: 15-methyl-hexa-decanoyl-ACP[acyl-carrier-protein] transferase | 15-methyl-hexa-decanoyl-ACP + CoA <=> acyl carrier protein + fa11coa, Iso-C17:0 CoA Isoheptadecanoyl-CoA | cytosol | 2.3.1.180 | SEEM29N_RS31160 | -
IPDCOATA: 13-methyl-tetra-decanoyl-ACP[acyl-carrier-protein] transferase | 13-methyl-tetra-decanoyl-ACP + CoA <=> acyl carrier protein + fa3coa,Iso-C15:0 CoA Isopentadecanoyl-CoA | cytosol | 2.3.1.180 | SEEM29N_RS31160 | -
ITDCOATA: 12-methyl-tridecanoyl-ACP[acyl-carrier-protein] transferase | 12-methyl-tridecanoyl-ACP + CoA <=> acyl carrier protein + fa1coa,Iso-C14:0 CoA Isotetradecanoyl-CoA | cytosol | 2.3.1.180 | SEEM29N_RS31160 | -
IVCOATA: 3-methylbutanoyl-CoA[acyl-carrier-protein] transferase | acyl carrier protein + Isovaleryl-CoA <=> 3-methylbutanoyl-ACP,isovaleryl-ACP + CoA | cytosol | 2.3.1.180 | SEEM29N_RS31160 | -
PMTCOATA: hexadecanoyl-ACP[acyl-carrier-protein] transferase | CoA + Palmitoyl-ACP (n-C16:0ACP) <=> acyl carrier protein + Palmitoyl-CoA (n-C16:0CoA) | cytosol | 2.3.1.180 | SEEM29N_RS31160 | -
STCOATA: stearyl-ACP[acyl-carrier-protein] transferase | CoA + Octadecanoyl-ACP (n-C18:0ACP) <=> acyl carrier protein + Stearoyl-CoA (n-C18:0CoA) | cytosol | 2.3.1.180 | SEEM29N_RS31160 | -
TDCOATA: tetradecanoyl-ACP[acyl-carrier-protein] transferase | CoA + Myristoyl-ACP (n-C14:0ACP) <=> acyl carrier protein + Tetradecanoyl-CoA (n-C14:0CoA) | cytosol | 2.3.1.180 | SEEM29N_RS31160 | -
ACOAAGPAT140: myristoyl-1-acylglycerol-3-phosphate O-acyltransferase | 1-tetradecanoyl-sn-glycerol 3-phosphate + Tetradecanoyl-CoA (n-C14:0CoA) => CoA + 1,2-ditetradecanoyl-sn-glycerol 3-phosphate | cytosol | 2.3.1.51 | SEEM29N_RS27055 | -
DASYN140: CDP-diacylglycerol synthetase (n-C14:0) | CTP + H+ + 1,2-ditetradecanoyl-sn-glycerol 3-phosphate => CDP-1,2-ditetradecanoylglycerol + Diphosphate | cytosol | 2.7.7.41 | SEEM29N_RS44335 or WP_000922422.1 | -
CDAPPA140: CDP-Diacylglycerol pyrophostatase (n-C14:0) | CDP-1,2-ditetradecanoylglycerol + H2O => CMP + 2 H+ + 1,2-ditetradecanoyl-sn-glycerol 3-phosphate | cytosol | 3.6.1.26 | SEEM29N_RS23545 | -
PGSA140: Phosphatidylglycerol synthase (n-C14:0) | CDP-1,2-ditetradecanoylglycerol + Glycerol 3-phosphate => CMP + H+ + Phosphatidylglycerophosphate (ditetradecanoyl, n-C14:0) | cytosol | 2.7.8.5 | SEEM29N_RS25440 or WP_001160195.1 | -
PGPP140: phosphatidylglycerol phosphate phosphatase (n-C14:0) | H2O + Phosphatidylglycerophosphate (ditetradecanoyl, n-C14:0) => Phosphatidylglycerol (ditetradecanoyl, n-C14:0) + phosphate | cytosol | 3.1.3.27 | (WP_000154059.1 or SEEM29N_RS34715) or (SEEM29N_RS31655 or WP_000948651.1) | -
CLPNS140: myristoyl-cardiolipin synthase | 2 Phosphatidylglycerol (ditetradecanoyl, n-C14:0) <=> cardiolipin (tetratetradecanoyl, n-C14:0) + Glycerol | cytosol | 2.7.8.- | SEEM29N_RS31510 or SEEM29N_RS38175 | -
CLPNS160: palmitoyl-cardiolipin synthase | 2 Phosphatidylglycerol (dihexadecanoyl, n-C16:0) <=> cardiolipin (tetrahexadecanoyl, n-C16:0) + Glycerol | cytosol | 2.7.8.- | SEEM29N_RS31510 or SEEM29N_RS38175 | -
CLPNS180: stearoyl-cardiolipin synthase | 2 Phosphatidylglycerol (dioctadecanoyl, n-C18:0) <=> cardiolipin (tetraoctadecanoyl, n-C18:0) + Glycerol | cytosol | 2.7.8.- | SEEM29N_RS38175 or SEEM29N_RS31510 | -
CLPNSAI15: anteisopentadecanoyl-cardiolipin synthase | 2 Phosphatidylglycerol (12-methyl-tetradecanoyl, anteiso-C15) <=> cardiolipin (12-methyl-tetradecanoyl, anteiso-C15) + Glycerol | cytosol | 2.7.8.- | SEEM29N_RS31510 or SEEM29N_RS38175 | -
CLPNSAI17: anteisoheptadecanoyl-cardiolipin synthase | 2 Phosphatidylglycerol (14-methyl-hexadecanoyl, anteiso-C17) <=> cardiolipin (14-methyl-hexadecanoyl, anteiso-C17) + Glycerol | cytosol | 2.7.8.- | SEEM29N_RS31510 or SEEM29N_RS38175 | -
CLPNSI14: isotetradecanoyl-cardiolipin synthase | 2 Phosphatidylglycerol (12-methyltridecanoyl, iso-C14) <=> cardiolipin (12-methyl-tridecanoyl, iso-C14) + Glycerol | cytosol | 2.7.8.- | SEEM29N_RS38175 or SEEM29N_RS31510 | -
CLPNSI15: isopentadecanoyl-cardiolipin synthase | 2 Phosphatidylglycerol (13-methyltetradecanoyl, iso-C15) <=> cardiolipin (13-methyl-tetradecanoyl, iso-C15) + Glycerol | cytosol | 2.7.8.- | SEEM29N_RS38175 or SEEM29N_RS31510 | -
CLPNSI16: isohexadecanoyl-cardiolipin synthase | 2 Phosphatidylglycerol (14-methylpentadecanoyl, iso-C16) <=> cardiolipin (14-methyl-pentadecanoyl, iso-C16) + Glycerol | cytosol | 2.7.8.- | SEEM29N_RS38175 or SEEM29N_RS31510 | -
CLPNSI17: isoheptadecanoyl-cardiolipin synthase | 2 Phosphatidylglycerol (15-methyl-hexadecanoyl, iso-C17) <=> cardiolipin (15-methyl-hexadecanoyl, iso-C17) + Glycerol | cytosol | 2.7.8.- | SEEM29N_RS31510 or SEEM29N_RS38175 | -
GLYCDx: Glycerol dehydrogenase | Glycerol + NAD+ => glycerone + H+ + NADH | cytosol | 1.1.1.6 | (SEEM29N_RS23750 or SEEM29N_RS36720 or SEEM29N_RS40595 or WP_000258837.1 or WP_000374041.1) or (WP_000258837.1 or WP_000374041.1 or SEEM29N_RS23750 or SEEM29N_RS36720 or SEEM29N_RS40595) | -
GLYK: Glycerol Kinase | ATP + Glycerol => ADP + Glycerol 3-phosphate + H+ | cytosol | 2.7.1.30 | SEEM29N_RS23650 or WP_000136811.1 | -
G3PAT120: glycerol-3-phosphate acyltransferase (C12:0) | Dodecanoyl-ACP (n-C12:0ACP) + Glycerol 3-phosphate => 1-acyl-sn-glycerol 3-phosphate(2-) + acyl carrier protein | cytosol | 2.3.1.15 | (WP_001272785.1 or SEEM29N_RS27965) or (SEEM29N_RS31150 and SEEM29N_RS27225) | -
AGPAT120: 1-tetradecanoyl-sn-glycerol 3-phosphate O-acyltransferase (n-C12:0) | 1-acyl-sn-glycerol 3-phosphate(2-) + Dodecanoyl-ACP (n-C12:0ACP) => acyl carrier protein + 1,2-didodecanoyl-sn-glycerol 3-phosphate | cytosol | 2.3.1.51 | SEEM29N_RS27055 | -
DASYN120: CDP-diacylglycerol synthetase (n-C12:0) | CTP + H+ + 1,2-didodecanoyl-sn-glycerol 3-phosphate => CDP-1,2-didodecanoylglycerol + Diphosphate | cytosol | 2.7.7.41 | WP_000922422.1 or SEEM29N_RS44335 | -
CDAPPA120: CDP-Diacylglycerol pyrophostatase (n-C12:0) | CDP-1,2-didodecanoylglycerol + H2O => CMP + 2 H+ + 1,2-didodecanoyl-sn-glycerol 3-phosphate | cytosol | 3.6.1.26 | SEEM29N_RS23545 | -
PGSA120: Phosphatidylglycerol synthase (n-C12:0) | CDP-1,2-didodecanoylglycerol + Glycerol 3-phosphate => CMP + H+ + Phosphatidylglycerophosphate (didodecanoyl, n-C12:0) | cytosol | 2.7.8.5 | WP_001160195.1 or SEEM29N_RS25440 | -
PGPP120: phosphatidylglycerol phosphate phosphatase (n-C14:0) | H2O + Phosphatidylglycerophosphate (didodecanoyl, n-C12:0) => Phosphatidylglycerol (didodecanoyl, n-C12:0) + phosphate | cytosol | 3.1.3.27 | (WP_000154059.1 or SEEM29N_RS34715) or (WP_000948651.1 or SEEM29N_RS31655) | -
PSSA120: Phosphatidylserine syntase (n-C12:0) | CDP-1,2-didodecanoylglycerol + L-serine => CMP + H+ + phosphatidylserine (didodecanoyl, n-C12:0) | cytosol | 2.7.8.8 | SEEM29N_RS33930 | -
PSD120: Phosphatidylserine decarboxylase (n-C12:0) | H+ + phosphatidylserine (didodecanoyl, n-C12:0) => CO2 + phosphatidylethanolamine (didodecanoyl, n-C12:0) | cytosol | 4.1.1.65 | SEEM29N_RS28520 | -
LPLIPAL1A120: Lysophospholipase L1 (2-acylglycerophosphotidate, n-C12:0) | 1-acyl-sn-glycerol 3-phosphate(2-) + H2O => laurate + Glycerol 3-phosphate + H+ | cytosol | 3.1.1.5 | SEEM29N_RS24575 or WP_000487685.1 | -
G3PAT140: glycerol-3-phosphate acyltransferase (C14:0) | Glycerol 3-phosphate + Myristoyl-ACP (n-C14:0ACP) => 1-tetradecanoyl-sn-glycerol 3-phosphate + acyl carrier protein | cytosol | 2.3.1.15 | (SEEM29N_RS27965 or WP_001272785.1) or (SEEM29N_RS31150 and SEEM29N_RS27225) | -
AGPAT140: 1-tetradecanoyl-sn-glycerol 3-phosphate O-acyltransferase (n-C14:0) | 1-tetradecanoyl-sn-glycerol 3-phosphate + Myristoyl-ACP (n-C14:0ACP) => acyl carrier protein + 1,2-ditetradecanoyl-sn-glycerol 3-phosphate | cytosol | 2.3.1.51 | SEEM29N_RS27055 | -
LPLIPAL1A140: Lysophospholipase L1 (2-acylglycerophosphotidate, n-C14:0) | 1-tetradecanoyl-sn-glycerol 3-phosphate + H2O => Glycerol 3-phosphate + H+ + tetradecanoate (n-C14:0) | cytosol | 3.1.1.5 | WP_000487685.1 or SEEM29N_RS24575 | -
G3PAT141: glycerol-3-phosphate acyltransferase (C14:1) | Glycerol 3-phosphate + cis-tetradec-7-enoyl-[acyl-carrier protein] (n-C14:1) => 1-tetradec-7-enoyl-sn-glycerol 3-phosphate + acyl carrier protein | cytosol | 2.3.1.15 | (SEEM29N_RS27965 or WP_001272785.1) or (SEEM29N_RS27225 and SEEM29N_RS31150) | -
AGPAT141: 1-tetradec-7-enoyl-sn-glycerol 3-phosphate O-acyltransferase (n-C14:1) | 1-tetradec-7-enoyl-sn-glycerol 3-phosphate + cis-tetradec-7-enoyl-[acyl-carrier protein] (n-C14:1) => acyl carrier protein + 1,2-ditetradec-7-enoyl-sn-glycerol 3-phosphate | cytosol | 2.3.1.51 | SEEM29N_RS27055 | -
DASYN141: CDP-diacylglycerol synthetase (n-C14:1) | CTP + H+ + 1,2-ditetradec-7-enoyl-sn-glycerol 3-phosphate => CDP-1,2-ditetradec-7-enoylglycerol + Diphosphate | cytosol | 2.7.7.41 | WP_000922422.1 or SEEM29N_RS44335 | -
CDAPPA141: CDP-Diacylglycerol pyrophostatase (n-C14:1) | CDP-1,2-ditetradec-7-enoylglycerol + H2O => CMP + 2 H+ + 1,2-ditetradec-7-enoyl-sn-glycerol 3-phosphate | cytosol | 3.6.1.26 | SEEM29N_RS23545 | -
PGSA141: Phosphatidylglycerol synthase (n-C14:1) | CDP-1,2-ditetradec-7-enoylglycerol + Glycerol 3-phosphate => CMP + H+ + Phosphatidylglycerophosphate (ditetradec-7-enoyl, n-C14:1) | cytosol | 2.7.8.5 | WP_001160195.1 or SEEM29N_RS25440 | -
PGPP141: phosphatidylglycerol phosphate phosphatase (n-C14:1) | H2O + Phosphatidylglycerophosphate (ditetradec-7-enoyl, n-C14:1) => Phosphatidylglycerol (ditetradec-7-enoyl, n-C14:1) + phosphate | cytosol | 3.1.3.27 | (SEEM29N_RS34715 or WP_000154059.1) or (SEEM29N_RS31655 or WP_000948651.1) | -
PSSA141: Phosphatidylserine syntase (n-C14:1) | CDP-1,2-ditetradec-7-enoylglycerol + L-serine => CMP + H+ + phosphatidylserine (ditetradec-7-enoyl, n-C14:1) | cytosol | 2.7.8.8 | SEEM29N_RS33930 | -
PSD141: Phosphatidylserine decarboxylase (n-C14:1) | H+ + phosphatidylserine (ditetradec-7-enoyl, n-C14:1) => CO2 + phosphatidylethanolamine (ditetradec-7-enoyl, n-C14:1) | cytosol | 4.1.1.65 | SEEM29N_RS28520 | -
LPLIPAL1A141: Lysophospholipase L1 (2-acylglycerophosphotidate, n-C14:1) | 1-tetradec-7-enoyl-sn-glycerol 3-phosphate + H2O => Glycerol 3-phosphate + H+ + tetradecenoate (n-C14:1) | cytosol | 3.1.1.5 | SEEM29N_RS24575 or WP_000487685.1 | -
G3PAT160: glycerol-3-phosphate acyltransferase (C16:0) | Glycerol 3-phosphate + Palmitoyl-ACP (n-C16:0ACP) => 1-hexadecanoyl-sn-glycerol 3-phosphate + acyl carrier protein | cytosol | 2.3.1.15 | (WP_001272785.1 or SEEM29N_RS27965) or (SEEM29N_RS27225 and SEEM29N_RS31150) | -
ACOAAGPAT160: palmitoyl-1-acylglycerol-3-phosphate O-acyltransferase | 1-hexadecanoyl-sn-glycerol 3-phosphate + Palmitoyl-CoA (n-C16:0CoA) => CoA + 1,2-dihexadecanoyl-sn-glycerol 3-phosphate | cytosol | 2.3.1.51 | SEEM29N_RS27055 | -
DASYN160: CDP-diacylglycerol synthetase (n-C16:0) | CTP + H+ + 1,2-dihexadecanoyl-sn-glycerol 3-phosphate => CDP-1,2-dihexadecanoylglycerol + Diphosphate | cytosol | 2.7.7.41 | SEEM29N_RS44335 or WP_000922422.1 | -
CDAPPA160: CDP-Diacylglycerol pyrophostatase (n-C16:0) | CDP-1,2-dihexadecanoylglycerol + H2O => CMP + 2 H+ + 1,2-dihexadecanoyl-sn-glycerol 3-phosphate | cytosol | 3.6.1.26 | SEEM29N_RS23545 | -
PGSA160: Phosphatidylglycerol synthase (n-C16:0) | CDP-1,2-dihexadecanoylglycerol + Glycerol 3-phosphate => CMP + H+ + Phosphatidylglycerophosphate (dihexadecanoyl, n-C16:0) | cytosol | 2.7.8.5 | SEEM29N_RS25440 or WP_001160195.1 | -
PGPP160: phosphatidylglycerol phosphate phosphatase (n-C16:0) | H2O + Phosphatidylglycerophosphate (dihexadecanoyl, n-C16:0) => Phosphatidylglycerol (dihexadecanoyl, n-C16:0) + phosphate | cytosol | 3.1.3.27 | (WP_000154059.1 or SEEM29N_RS34715) or (WP_000948651.1 or SEEM29N_RS31655) | -
PSSA160: Phosphatidylserine syntase (n-C16:0) | CDP-1,2-dihexadecanoylglycerol + L-serine => CMP + H+ + phosphatidylserine (dihexadecanoyl, n-C16:0) | cytosol | 2.7.8.8 | SEEM29N_RS33930 | -
PSD160: Phosphatidylserine decarboxylase (n-C16:0) | H+ + phosphatidylserine (dihexadecanoyl, n-C16:0) => CO2 + phosphatidylethanolamine (dihexadecanoyl, n-C16:0) | cytosol | 4.1.1.65 | SEEM29N_RS28520 | -
AGPAT160: 1-hexadecanoyl-sn-glycerol 3-phosphate O-acyltransferase (n-C16:0) | 1-hexadecanoyl-sn-glycerol 3-phosphate + Palmitoyl-ACP (n-C16:0ACP) => acyl carrier protein + 1,2-dihexadecanoyl-sn-glycerol 3-phosphate | cytosol | 2.3.1.51 | SEEM29N_RS27055 | -
LPLIPAL1A160: Lysophospholipase L1 (2-acylglycerophosphotidate, n-C16:0) | 1-hexadecanoyl-sn-glycerol 3-phosphate + H2O => Glycerol 3-phosphate + H+ + Hexadecanoate (n-C16:0) | cytosol | 3.1.1.5 | SEEM29N_RS24575 or WP_000487685.1 | -
G3PAT161: glycerol-3-phosphate acyltransferase (C16:1) | Glycerol 3-phosphate + cis-hexadec-9-enoyl-[acyl-carrier protein] (n-C16:1) => 1-hexadec-9-enoyl-sn-glycerol 3-phosphate + acyl carrier protein | cytosol | 2.3.1.15 | (WP_001272785.1 or SEEM29N_RS27965) or (SEEM29N_RS31150 and SEEM29N_RS27225) | -
AGPAT161: 1-hexadec-7-enoyl-sn-glycerol 3-phosphate O-acyltransferase (n-C16:1) | 1-hexadec-9-enoyl-sn-glycerol 3-phosphate + cis-hexadec-9-enoyl-[acyl-carrier protein] (n-C16:1) => acyl carrier protein + 1,2-dihexadec-9-enoyl-sn-glycerol 3-phosphate | cytosol | 2.3.1.51 | SEEM29N_RS27055 | -
DASYN161: CDP-diacylglycerol synthetase (n-C16:1) | CTP + H+ + 1,2-dihexadec-9-enoyl-sn-glycerol 3-phosphate => CDP-1,2-dihexadec-9-enoylglycerol + Diphosphate | cytosol | 2.7.7.41 | WP_000922422.1 or SEEM29N_RS44335 | -
CDAPPA161: CDP-Diacylglycerol pyrophostatase (n-C16:1) | CDP-1,2-dihexadec-9-enoylglycerol + H2O => CMP + 2 H+ + 1,2-dihexadec-9-enoyl-sn-glycerol 3-phosphate | cytosol | 3.6.1.26 | SEEM29N_RS23545 | -
PGSA161: Phosphatidylglycerol synthase (n-C16:1) | CDP-1,2-dihexadec-9-enoylglycerol + Glycerol 3-phosphate => CMP + H+ + Phosphatidylglycerophosphate (dihexadec-9-enoyl, n-C16:1) | cytosol | 2.7.8.5 | SEEM29N_RS25440 or WP_001160195.1 | -
PGPP161: phosphatidylglycerol phosphate phosphatase (n-C16:1) | H2O + Phosphatidylglycerophosphate (dihexadec-9-enoyl, n-C16:1) => Phosphatidylglycerol (dihexadec-9-enoyl, n-C16:1) + phosphate | cytosol | 3.1.3.27 | (WP_000154059.1 or SEEM29N_RS34715) or (WP_000948651.1 or SEEM29N_RS31655) | -
PSSA161: Phosphatidylserine syntase (n-C16:1) | CDP-1,2-dihexadec-9-enoylglycerol + L-serine => CMP + H+ + phosphatidylserine (dihexadec-9-enoyl, n-C16:1) | cytosol | 2.7.8.8 | SEEM29N_RS33930 | -
PSD161: Phosphatidylserine decarboxylase (n-C16:1) | H+ + phosphatidylserine (dihexadec-9-enoyl, n-C16:1) => CO2 + phosphatidylethanolamine (dihexadec-9enoyl, n-C16:1) | cytosol | 4.1.1.65 | SEEM29N_RS28520 | -
LPLIPAL1A161: Lysophospholipase L1 (2-acylglycerophosphotidate, n-C16:1) | 1-hexadec-9-enoyl-sn-glycerol 3-phosphate + H2O => Glycerol 3-phosphate + H+ + Hexadecenoate (n-C16:1) | cytosol | 3.1.1.5 | SEEM29N_RS24575 or WP_000487685.1 | -
G3PAT180: glycerol-3-phosphate acyltransferase (C18:0) | Glycerol 3-phosphate + Octadecanoyl-ACP (n-C18:0ACP) => 1-octadecanoyl-sn-glycerol 3-phosphate + acyl carrier protein | cytosol | 2.3.1.15 | (SEEM29N_RS27965 or WP_001272785.1) or (SEEM29N_RS31150 and SEEM29N_RS27225) | -
ACOAAGPAT180: stearoyl-1-acylglycerol-3-phosphate O-acyltransferase | 1-octadecanoyl-sn-glycerol 3-phosphate + Stearoyl-CoA (n-C18:0CoA) => CoA + 1,2-dioctadecanoyl-sn-glycerol 3-phosphate | cytosol | 2.3.1.51 | SEEM29N_RS27055 | -
DASYN180: CDP-diacylglycerol synthetase (n-C18:0) | CTP + H+ + 1,2-dioctadecanoyl-sn-glycerol 3-phosphate => CDP-1,2-dioctadecanoylglycerol + Diphosphate | cytosol | 2.7.7.41 | SEEM29N_RS44335 or WP_000922422.1 | -
CDAPPA180: CDP-Diacylglycerol pyrophostatase (n-C18:0) | CDP-1,2-dioctadecanoylglycerol + H2O => CMP + 2 H+ + 1,2-dioctadecanoyl-sn-glycerol 3-phosphate | cytosol | 3.6.1.26 | SEEM29N_RS23545 | -
PGSA180: Phosphatidylglycerol synthase (n-C18:0) | CDP-1,2-dioctadecanoylglycerol + Glycerol 3-phosphate => CMP + H+ + Phosphatidylglycerophosphate (dioctadecanoyl, n-C18:0) | cytosol | 2.7.8.5 | WP_001160195.1 or SEEM29N_RS25440 | -
PGPP180: phosphatidylglycerol phosphate phosphatase (n-C18:0) | H2O + Phosphatidylglycerophosphate (dioctadecanoyl, n-C18:0) => Phosphatidylglycerol (dioctadecanoyl, n-C18:0) + phosphate | cytosol | 3.1.3.27 | (SEEM29N_RS34715 or WP_000154059.1) or (SEEM29N_RS31655 or WP_000948651.1) | -
PSSA180: Phosphatidylserine syntase (n-C18:0) | CDP-1,2-dioctadecanoylglycerol + L-serine => CMP + H+ + phosphatidylserine (dioctadecanoyl, n-C18:0) | cytosol | 2.7.8.8 | SEEM29N_RS33930 | -
PSD180: Phosphatidylserine decarboxylase (n-C18:0) | H+ + phosphatidylserine (dioctadecanoyl, n-C18:0) => CO2 + phosphatidylethanolamine (dioctadecanoyl, n-C18:0) | cytosol | 4.1.1.65 | SEEM29N_RS28520 | -
AGPAT180: 1-octadecanoyl-sn-glycerol 3-phosphate O-acyltransferase (n-C18:0) | 1-octadecanoyl-sn-glycerol 3-phosphate + Octadecanoyl-ACP (n-C18:0ACP) => acyl carrier protein + 1,2-dioctadecanoyl-sn-glycerol 3-phosphate | cytosol | 2.3.1.51 | SEEM29N_RS27055 | -
LPLIPAL1A180: Lysophospholipase L1 (2-acylglycerophosphotidate, n-C18:0) | 1-octadecanoyl-sn-glycerol 3-phosphate + H2O => Glycerol 3-phosphate + H+ + octadecanoate (n-C18:0) | cytosol | 3.1.1.5 | SEEM29N_RS24575 or WP_000487685.1 | -
G3PAT181: glycerol-3-phosphate acyltransferase (C18:1) | Glycerol 3-phosphate + cis-octadec-11-enoyl-[acyl-carrier protein] (n-C18:1) => 1-octadec-11-enoyl-sn-glycerol 3-phosphate + acyl carrier protein | cytosol | 2.3.1.15 | (SEEM29N_RS27965 or WP_001272785.1) or (SEEM29N_RS27225 and SEEM29N_RS31150) | -
AGPAT181: 1-octadec-7-enoyl-sn-glycerol 3-phosphate O-acyltransferase (n-C18:1) | 1-octadec-11-enoyl-sn-glycerol 3-phosphate + cis-octadec-11-enoyl-[acyl-carrier protein] (n-C18:1) => acyl carrier protein + 1,2-dioctadec-11-enoyl-sn-glycerol 3-phosphate | cytosol | 2.3.1.51 | SEEM29N_RS27055 | -
DASYN181: CDP-diacylglycerol synthetase (n-C18:1) | CTP + H+ + 1,2-dioctadec-11-enoyl-sn-glycerol 3-phosphate => CDP-1,2-dioctadec-11-enoylglycerol + Diphosphate | cytosol | 2.7.7.41 | SEEM29N_RS44335 or WP_000922422.1 | -
CDAPPA181: CDP-Diacylglycerol pyrophostatase (n-C18:1) | CDP-1,2-dioctadec-11-enoylglycerol + H2O => CMP + 2 H+ + 1,2-dioctadec-11-enoyl-sn-glycerol 3-phosphate | cytosol | 3.6.1.26 | SEEM29N_RS23545 | -
PGSA181: Phosphatidylglycerol synthase (n-C18:1) | CDP-1,2-dioctadec-11-enoylglycerol + Glycerol 3-phosphate => CMP + H+ + Phosphatidylglycerophosphate (dioctadec-11-enoyl, n-C18:1) | cytosol | 2.7.8.5 | WP_001160195.1 or SEEM29N_RS25440 | -
PGPP181: phosphatidylglycerol phosphate phosphatase (n-C18:1) | H2O + Phosphatidylglycerophosphate (dioctadec-11-enoyl, n-C18:1) => Phosphatidylglycerol (dioctadec-11-enoyl, n-C18:1) + phosphate | cytosol | 3.1.3.27 | (SEEM29N_RS34715 or WP_000154059.1) or (WP_000948651.1 or SEEM29N_RS31655) | -
PSSA181: Phosphatidylserine syntase (n-C18:1) | CDP-1,2-dioctadec-11-enoylglycerol + L-serine => CMP + H+ + phosphatidylserine (dioctadec-11-enoyl, n-C18:1) | cytosol | 2.7.8.8 | SEEM29N_RS33930 | -
PSD181: Phosphatidylserine decarboxylase (n-C18:1) | H+ + phosphatidylserine (dioctadec-11-enoyl, n-C18:1) => CO2 + phosphatidylethanolamine (dioctadec-11-enoyl, n-C18:1) | cytosol | 4.1.1.65 | SEEM29N_RS28520 | -
LPLIPAL1A181: Lysophospholipase L1 (2-acylglycerophosphotidate, n-C18:1) | 1-octadec-11-enoyl-sn-glycerol 3-phosphate + H2O => Glycerol 3-phosphate + H+ + octadecenoate (n-C18:1) | cytosol | 3.1.1.5 | WP_000487685.1 or SEEM29N_RS24575 | -
G3PATAI15: anteisopentadecanoyl-glycerol-3-phosphate O-acyltransferase | fa4coa,Anteiso-C15:0 CoA Anteisopentadecanoyl-CoA + Glycerol 3-phosphate + H+ => 1-anteisopentadecanoyl-sn-glycerol 3-phosphate (12-methyl-tetradecanoyl, anteiso-C15) + CoA | cytosol | 2.3.1.15 | (SEEM29N_RS27965 or WP_001272785.1) or (SEEM29N_RS27225 and SEEM29N_RS31150) | -
ACOAAGPATAI15: anteisopentadecanoyl-1-acylglycerol-3-phosphate O-acyltransferase | 1-anteisopentadecanoyl-sn-glycerol 3-phosphate (12-methyl-tetradecanoyl, anteiso-C15) + fa4coa,Anteiso-C15:0 CoA Anteisopentadecanoyl-CoA => CoA + H+ + 1,2-dianteisopentadecanoyl-sn-glycerol 3-phosphate (12-methyl-tetradecanoyl, anteiso-C15) | cytosol | 2.3.1.51 | SEEM29N_RS27055 | -
DASYNAI15: anteisopentadecanoyl-phosphatidate cytidylyltransferase | CTP + H+ + 1,2-dianteisopentadecanoyl-sn-glycerol 3-phosphate (12-methyl-tetradecanoyl, anteiso-C15) => CDP-1,2-dianteisopentadecanoylglycerol (12-methyl-tetradecanoyl, anteiso-C15) + Diphosphate | cytosol | 2.7.7.41 | WP_000922422.1 or SEEM29N_RS44335 | -
PGSAAI15: anteisopentadecanoyl-CDPdiacylglycerolsn-glycerol-3-phosphate 3-phosphatidyltransferase | CDP-1,2-dianteisopentadecanoylglycerol (12-methyl-tetradecanoyl, anteiso-C15) + Glycerol 3-phosphate => CMP + H+ + Phosphatidylglycerophosphate (12-methyl-tetradecanoyl, anteiso-C15) | cytosol | 2.7.8.5 | SEEM29N_RS25440 or WP_001160195.1 | -
PGPPAI15: anteisopentadecanoyl-Phosphatidylglycerophosphate phosphohydrolase | H2O + Phosphatidylglycerophosphate (12-methyl-tetradecanoyl, anteiso-C15) => Phosphatidylglycerol (12-methyl-tetradecanoyl, anteiso-C15) + phosphate | cytosol | 3.1.3.27 | (SEEM29N_RS34715 or WP_000154059.1) or (WP_000948651.1 or SEEM29N_RS31655) | -
PSSAAI15: anteisopentadecanoyl-CDPdiacylglycerol-serine O-phosphatidyltransferase | CDP-1,2-dianteisopentadecanoylglycerol (12-methyl-tetradecanoyl, anteiso-C15) + L-serine => CMP + H+ + Phosphatidylserine (12-methyl-tetradecanoyl, anteiso-C15) | cytosol | 2.7.8.8 | SEEM29N_RS33930 | -
PSDAI15: anteisopentadecanoyl-phosphatidylserine decarboxylase | H+ + Phosphatidylserine (12-methyl-tetradecanoyl, anteiso-C15) => CO2 + Phosphatidylethanolamine (12-methyl-tetradecanoyl, anteiso-C15) | cytosol | 4.1.1.65 | SEEM29N_RS28520 | -
G3PATAI17: anteisoheptadecanoyl-glycerol-3-phosphate O-acyltransferase | fa12coa,Anteiso-C17:0 CoA Anteisoheptadecanoyl-CoA + Glycerol 3-phosphate => 1-anteisoheptadecanoyl-sn-glycerol 3-phosphate (14-methyl-hexadecanoyl, anteiso-C17) + CoA | cytosol | 2.3.1.15 | (WP_001272785.1 or SEEM29N_RS27965) or (SEEM29N_RS27225 and SEEM29N_RS31150) | -
ACOAAGPATAI17: anteisoheptadecanoyl-1-acylglycerol-3-phosphate O-acyltransferase | 1-anteisoheptadecanoyl-sn-glycerol 3-phosphate (14-methyl-hexadecanoyl, anteiso-C17) + fa12coa,Anteiso-C17:0 CoA Anteisoheptadecanoyl-CoA => CoA + 1,2-dianteisoheptadecanoyl-sn-glycerol 3-phosphate (14-methyl-hexadecanoyl, anteiso-C17) | cytosol | 2.3.1.51 | SEEM29N_RS27055 | -
DASYNAI17: anteisoheptadecanoyl-phosphatidate cytidylyltransferase | CTP + H+ + 1,2-dianteisoheptadecanoyl-sn-glycerol 3-phosphate (14-methyl-hexadecanoyl, anteiso-C17) => CDP-1,2-dianteisoheptadecanoylglycerol (14-methyl-hexadecanoyl, anteiso-C17) + Diphosphate | cytosol | 2.7.7.41 | WP_000922422.1 or SEEM29N_RS44335 | -
PGSAAI17: anteisoheptadecanoyl-CDPdiacylglycerolsn-glycerol-3-phosphate 3-phosphatidyltransferase | CDP-1,2-dianteisoheptadecanoylglycerol (14-methyl-hexadecanoyl, anteiso-C17) + Glycerol 3-phosphate => CMP + H+ + Phosphatidylglycerophosphate (14-methyl-hexadecanoyl, anteiso-C17) | cytosol | 2.7.8.5 | SEEM29N_RS25440 or WP_001160195.1 | -
PGPPAI17: anteisoheptadecanoyl-Phosphatidylglycerophosphate phosphohydrolase | H2O + Phosphatidylglycerophosphate (14-methyl-hexadecanoyl, anteiso-C17) => Phosphatidylglycerol (14-methyl-hexadecanoyl, anteiso-C17) + phosphate | cytosol | 3.1.3.27 | (WP_000154059.1 or SEEM29N_RS34715) or (WP_000948651.1 or SEEM29N_RS31655) | -
PSSAAI17: anteisoheptadecanoyl-CDPdiacylglycerol-serine O-phosphatidyltransferase | CDP-1,2-dianteisoheptadecanoylglycerol (14-methyl-hexadecanoyl, anteiso-C17) + L-serine => CMP + H+ + Phosphatidylserine (14-methyl-hexadecanoyl, anteiso-C17) | cytosol | 2.7.8.8 | SEEM29N_RS33930 | -
PSDAI17: anteisoheptadecanoyl-phosphatidylserine decarboxylase | H+ + Phosphatidylserine (14-methyl-hexadecanoyl, anteiso-C17) => CO2 + Phosphatidylethanolamine (14-methyl-hexadecanoyl, anteiso-C17) | cytosol | 4.1.1.65 | SEEM29N_RS28520 | -